NAD biosynthesis from 2-amino-3-carboxymuconate semialdehyde in Nostoc punctiforme
Subsystem of Nostoc-punctiforme (paromita98/RECONSTRUCTION-OF-GENOME-SCALE-METABOLIC-MODEL), a genome-scale metabolic model of Nostoc punctiforme. It holds 5 reactions and 1 gene.

1. ATP:nicotinamide-nucleotide adenylyltransferase (rxn00105_c0), EC 2.7.7.18
   ATP + Nicotinamide ribonucleotide <=> PPi + NAD  (cytosol)

2. Nicotinate-nucleotide:pyrophosphate phosphoribosyltransferase (carboxylating) (rxn02402_c0), EC 2.4.2.19
   H+ + PRPP + Quinolinate => PPi + CO2 + Nicotinate ribonucleotide  (cytosol)

3. ATP:nicotinamide-nucleotide adenylyltransferase (rxn02155_c0), EC 2.7.7.18
   ATP + Nicotinate ribonucleotide <=> PPi + Deamido-NAD  (cytosol)

4. deamido-NAD+:ammonia ligase (AMP-forming) (rxn00138_c0), EC 6.3.5.1
   NH3 + ATP + Deamido-NAD => PPi + 2 H+ + NAD + AMP  (cytosol)
   Genes: NC_010628_1_7066111_7067766

5. Deamido-NAD+:L-glutamine amido-ligase (AMP-forming) (rxn00190_c0), EC 6.3.5.1
   H2O + ATP + L-Glutamine + Deamido-NAD => PPi + 2 H+ + NAD + L-Glutamate + AMP  (cytosol)
   Genes: NC_010628_1_7066111_7067766